Cysteine Metabolism in Gottschalkia purinilyticum DSM 1384
Subsystem of EMBL GEMs Gottschalkia purinilyticum DSM 1384, a genome-scale metabolic model of Gottschalkia purinilyticum DSM 1384. It holds 12 reactions and 13 genes.
The model file names no subsystems; reactions are grouped by the subsystem or pathway that their identifiers have in BiGG, VMH, KEGG or MetaCyc, so a group may be only a fragment of its pathway.

1. Alanyl aminopeptidase (cys-gly) (AMPTASECG), EC 3.4.13.18
   Cys-Gly + H2O => L-Cysteine + Glycine  (cytosol)
   Genes: WP_050353635.1 or WP_050353906.1

2. Cysteine synthase  Thiosulfate (AHSERL4), EC 2.5.1.47, 2.5.1.49, 4.2.99.8
   O-Acetyl-L-serine + Reduced thioredoxin + Thiosulfate <=> Acetate + L-Cysteine + H+ + Sulfite + Oxidized thioredoxin  (cytosol)
   Genes: WP_050354251.1

3. Cysteine Desulfhydrase (CYSDS), EC 4.4.1.8
   L-Cysteine + H2O => Hydrogen sulfide + Ammonium + Pyruvate  (cytosol)
   Genes: WP_050355534.1

4. Cysteine synthase (CYSS), EC 2.5.1.65
   O-Acetyl-L-serine + Hydrogen sulfide => Acetate + L-Cysteine + H+  (cytosol)
   Genes: WP_050354251.1 or WP_050355153.1 or WP_050356295.1

5. Cysteine desulfurase (CYSDSF)
   L-Cysteine => L-Alanine + Sulfur  (cytosol)
   Genes: WP_050353635.1

6. Cysteine synthase (CYSS_2), EC 2.5.1.47, 2.5.1.65
   O-Acetyl-L-serine + Hydrogen sulfide => Acetate + L-Cysteine  (cytosol)
   Genes: WP_050354251.1

7. Sulfate adenyltransferase (SADT2), EC 2.7.7.4
   ATP + GTP + H2O + Sulfate => Adenosine 5'-phosphosulfate + GDP + Phosphate + Diphosphate  (cytosol)
   Genes: WP_050355652.1

8. Adenylyl-sulfate kinase (ADSK), EC 2.7.1.25
   Adenosine 5'-phosphosulfate + ATP => ADP + H+ + 3'-Phosphoadenylyl sulfate  (cytosol)
   Genes: WP_050355183.1 or WP_050356300.1

9. Phosphoadenylyl-sulfate reductase (thioredoxin) (PAPSR), EC 1.8.4.8
   3'-Phosphoadenylyl sulfate + Reduced thioredoxin => 2 H+ + Adenosine 3',5'-bisphosphate + Sulfite + Oxidized thioredoxin  (cytosol)
   Genes: WP_050354181.1

10. 3',5'-bisphosphate nucleotidase (BPNT), EC 3.1.3.7
   H2O + Adenosine 3',5'-bisphosphate => AMP + Phosphate  (cytosol)
   Genes: WP_050356279.1

11. Serine O-acetyltransferase (SERAT), EC 2.3.1.30
   Acetyl-CoA + L-Serine <=> O-Acetyl-L-serine + CoA  (cytosol)
   Genes: WP_050355645.1

12. O-acetyl-L-serine sulfhydrylase (SLCYSS), EC 2.5.1.47
   O-Acetyl-L-serine + Thiosulfate => Acetate + S-Sulfo-L-cysteine  (cytosol)
   Genes: WP_050354251.1 or WP_050354911.1